One subsystem of Path2Models BMID000000141447, a genome-scale metabolic model of Clostridium acetobutylicum (strain ATCC 824 / DSM 792 / JCM 1419 / LMG 5710 / VKM B-1787): 1 reaction and 2 genes.
The model assigns no subsystems; reactions are grouped by the KEGG pathway of their KEGG reaction, so a group may be only a fragment of its pathway. Arrows are two-way because the pipeline did not curate directions.

1. FMNH2:NAD+ oxidoreductase, EC 1.5.1.-, 1.5.1.29, 1.5.1.39, 1.5.1.41, 1.5.1.42
   2 H(+) + NADH(2-) + flavin mononucleotide <-> FMNH2 + NAD(+)  (intracellular)
   Genes: MetaCyc_GJIH_1091_MONOMER or MetaCyc_GJIH_2876_MONOMER

Genes: MetaCyc_GJIH_1091_MONOMER, MetaCyc_GJIH_2876_MONOMER

Subsystem: Biosynthesis of type II polyketide products